One subsystem of Gut microbiome atlas model msp_0639, a genome-scale metabolic model of Faecalibacterium prausnitzii 6 (metagenomic species pangenome msp_0639): 17 reactions.
The model file names no subsystems; reactions are grouped by the subsystem or pathway that their identifiers have in BiGG, VMH, KEGG or MetaCyc, so a group may be only a fragment of its pathway.

reaction | equation | compartment | EC | gene rule | PMID
(R)-Mevalonate:NAD+ oxidoreductase (CoA-acetylating) | 2 NAD + CoA + Mevalonic acid <=> 2 NADH + 2 H+ + HMG-CoA | cytosol | 1.1.1.88 | - | -
ATP:(R)-mevalonate 5-phosphotransferase | ATP + Mevalonic acid => ADP + 5-phosphomevalonate | cytosol | 2.7.1.36 | - | -
ATP:(R)-5-phosphomevalonate phosphotransferase | ATP + 5-phosphomevalonate <=> ADP + 5-diphosphomevalonate | cytosol | 2.7.4.2 | - | -
ATP:(R)-5-diphosphomevalonate carboxy-lyase (dehydrating) | ATP + 5-diphosphomevalonate => ADP + Phosphate + CO2 + Isopentenyldiphosphate | cytosol | 4.1.1.33 | - | -
Isopentenyl-diphosphate delta3-delta2-isomerase | Isopentenyldiphosphate <=> DMAPP | cytosol | 5.3.3.2 | - | -
Dimethylallyl-diphosphate:isopentenyl-diphosphate | Isopentenyldiphosphate + DMAPP => PPi + Geranyldiphosphate | cytosol | 2.5.1.1, 2.5.1.10, 2.5.1.29 | - | -
Geranyl-diphosphate:isopentenyl-diphosphate geranyltrans-transferase | Isopentenyldiphosphate + Geranyldiphosphate => PPi + Farnesyldiphosphate | cytosol | 2.5.1.1, 2.5.1.10, 2.5.1.29 | - | -
trans,trans-Farnesyl-diphosphate:isopentenyl-diphosphate | Isopentenyldiphosphate + Farnesyldiphosphate => PPi + Geranylgeranyl diphosphate | cytosol | 2.5.1.29 | - | -
decaprenyl synthase | 7 Isopentenyldiphosphate + Farnesyldiphosphate => 7 PPi + all trans Decaprenyl diphosphate | cytosol | 2.5.1.91 | - | -
di-trans,poly-cis-Decaprenyl-diphosphate:isopentenyl-diphosphate | 7 Isopentenyldiphosphate + trans,trans,cis-Geranylgeranyl diphosphate => 7 PPi + Bactoprenyl diphosphate | cytosol | 2.5.1.31 | - | -
CTP: 2-C-Methyl-D-erythritol 4-phosphate cytidylyltransferase | CTP + 2-C-methyl-D-erythritol4-phosphate <=> PPi + 4--cytidine5-diphospho-2-C-methyl-D-erythritol | cytosol | 2.7.7.60 | - | -
ATP: 4-(Cytidine 5'-diphospho)-2-C-methyl-D-erythritol | ATP + 4--cytidine5-diphospho-2-C-methyl-D-erythritol <=> ADP + 2-phospho-4--cytidine5-diphospho-2-C-methyl-D-erythritol | cytosol | 2.7.1.148 | - | -
2-Phospho-4-(cytidine 5'-diphospho)-2-C-methyl-D-erythritol | CMP + 2-C-methyl-D-erythritol2-4-cyclodiphosphate => 2-phospho-4--cytidine5-diphospho-2-C-methyl-D-erythritol | cytosol | 4.6.1.12 | - | -
1-Deoxy-D-xylulose-5-phosphate isomeroreductase | NADP + 2-C-methyl-D-erythritol4-phosphate <=> NADPH + H+ + 1-deoxy-D-xylulose5-phosphate | cytosol | 1.1.1.267 | - | -
(E)-4-hydroxy-3-methylbut-2-en-1-yl-diphosphate:oxidized ferredoxinoxidoreductase (hydrating) | 2-C-methyl-D-erythritol2-4-cyclodiphosphate + 2 Reducedferredoxin <=> H2O + 1-Hydroxy-2-methyl-2-butenyl 4-diphosphate + 2 Oxidizedferredoxin | cytosol | 1.17.7.1 | - | -
isopentenyl-diphosphate:NAD(P)+ oxidoreductase | NADPH + H+ + 1-Hydroxy-2-methyl-2-butenyl 4-diphosphate => H2O + NADP + Isopentenyldiphosphate | cytosol | 1.17.1.2 | - | -
1-hydroxy-2-methyl-2-(E)-butenyl 4-diphosphate reductase (dmpp) | NADH + H+ + 1-Hydroxy-2-methyl-2-butenyl 4-diphosphate => H2O + NAD + DMAPP | cytosol | 1.17.1.2 | - | -

Subsystem: Terpenoid backbone biosynthesis